Tryptophan metabolism in Campylobacter coli LMG 23342
Subsystem of AGORA2 Campylobacter coli LMG 23342, a genome-scale metabolic model of Campylobacter coli LMG 23342, version 2.01. It holds 13 reactions and 19 genes.

1. 2-Aminomuconate Reductase (AMCOXO), EC 1.5.1.-
   2-aminomuconate(2-) + Water + proton + Nicotinamide adenine dinucleotide phosphate - reduced => 2-oxoadipate(2-) + Nicotinamide adenine dinucleotide phosphate + Ammonium  (cytosol)
   Genes: WP_002831659.1
   KEGG R01938; MetaNetX MNXR95807

2. anthranilate synthase (ANS), EC 4.1.3.27
   chorismate + L-glutamine => anthranilate + L-glutamate + proton + Pyruvate  (cytosol)
   Genes: 887305.3.735_2_5.peg or 887305.3.736_1.peg
   MetaNetX MNXR32743

3. anthranilate phosphoribosyltransferase (ANPRT), EC 2.4.2.18
   anthranilate + 5-Phospho-alpha-D-ribose 1-diphosphate => Diphosphate + N-(5-Phospho-D-ribosyl)anthranilate  (cytosol)
   Genes: 887305.3.735_2_5.peg
   MetaNetX MNXR68365

4. phosphoribosylanthranilate isomerase (PRAI), EC 5.3.1.24
   N-(5-Phospho-D-ribosyl)anthranilate <=> 1-(2-Carboxyphenylamino)-1-deoxy-D-ribulose 5-phosphate  (cytosol)
   Genes: 887305.3.734_6.peg
   MetaNetX MNXR4422

5. indole-3-glycerol-phosphate synthase (IGPS), EC 4.1.1.48
   1-(2-Carboxyphenylamino)-1-deoxy-D-ribulose 5-phosphate + proton => C-(3-Indolyl)-glycerol 3-phosphate + Carbon dioxide + Water  (cytosol)
   Genes: 887305.3.1486_9.peg
   MetaNetX MNXR3091

6. tryptophan synthase (indoleglycerol phosphate) (TRPS1), EC 4.2.1.20
   C-(3-Indolyl)-glycerol 3-phosphate + L-serine => Glyceraldehyde 3-phosphate + Water + L-tryptophan  (cytosol)
   Genes: 887305.3.732_10.peg or 887305.3.733_11.peg
   MetaNetX MNXR7565

7. (1S,2R)-1-C-(indol-3-yl)glycerol 3-phosphate (TRPS3r), EC 4.2.1.20
   C-(3-Indolyl)-glycerol 3-phosphate <=> Glyceraldehyde 3-phosphate + Indole  (cytosol)
   Genes: (CCO78_RS04790 and CCO78_RS04785) or CCO78_RS07775
   MetaNetX MNXR9546

8. tryptophan synthase (indole) (TRPS2), EC 4.2.1.122, 4.2.1.20
   Indole + L-serine => Water + L-tryptophan  (cytosol)
   Genes: (CCO78_RS04790 and CCO78_RS04785) or CCO78_RS07775

9. anthranilate synthase 2 (ANS2), EC 4.1.3.27
   chorismate + Ammonium => anthranilate + Water + proton + Pyruvate  (cytosol)
   Genes: (CCO78_RS04775 and CCO78_RS04770) or (CCO78_RS04395 or prpB [WP_002778052.1])
   MetaNetX MNXR81688

10. 5-(2-Formylethyl)-4,6-dihydroxypicolinate: NADP+ Oxidoreductase (FEDHPNTOR)
   5-(beta-Formylethyl)-4,6-dihydroxypicolinate + Water + Nicotinamide adenine dinucleotide phosphate <=> 5-(beta-Carboxyethyl)-4,6-dihydroxypicolinate + 2 proton + Nicotinamide adenine dinucleotide phosphate - reduced  (cytosol)
   Genes: CCO78_RS05445 or WP_002804984.1

11. 5-(2-Formylethyl)-4,6-dihydroxypicolinate: NAD+ Oxidoreductase (FEDHPOR)
   5-(beta-Formylethyl)-4,6-dihydroxypicolinate + Water + Nicotinamide adenine dinucleotide <=> 5-(beta-Carboxyethyl)-4,6-dihydroxypicolinate + 2 proton + Nicotinamide adenine dinucleotide - reduced  (cytosol)
   Genes: CCO78_RS05445 or WP_002804984.1

12. Catalase (HMR_4227), EC 1.11.1.6
   2 3-hydroxyanthranilate + 4 O2 => Cinnavalininate + 2 Hydrogen peroxide + 4 proton + 2 superoxide  (cytosol)
   Genes: WP_002783865.1 or CCO78_RS06725
   KEGG R02670

13. Picolinic Acid Decarboxylase (PCLAD), EC 4.1.1.45
   cis,cis-2-amino-3-(3-oxoprop-1-enyl)but-2-enedioate + proton => 2-aminomuconate 6-semialdehyde(1-) + Carbon dioxide  (cytosol)
   Genes: WP_002831770.1
   Rhea 16560; KEGG R04323; MetaNetX MNXR102410

Genes: WP_002831659.1, 887305.3.735_2_5.peg, 887305.3.736_1.peg, CCO78_RS04775, CCO78_RS04770, CCO78_RS04395, prpB, CCO78_RS05445, WP_002804984.1, WP_002783865.1, CCO78_RS06725, 887305.3.1486_9.peg, WP_002831770.1, 887305.3.734_6.peg, 887305.3.732_10.peg, 887305.3.733_11.peg, CCO78_RS04790, CCO78_RS04785, CCO78_RS07775